16bestgem Phytophthora infestans: octanoyl-[acyl-carrier protein] biosynthesis (mitochondria, yeast)
Organism: Phytophthora infestans
9 reactions and 14 genes.

reaction | equation | compartment | EC | gene rule | PMID
Acyl-[acyl-carrier-protein]:malonyl-[acyl-carrier-protein] | an acetyl-[acp] + a malonyl-[acp] + H+ -> a soluble [acyl-carrier protein] + an acetoacetyl-[acp] + CO2 | cytosol | - | (PITG_00300T0) or (PITG_21214T0 and PITG_12495T0) or (PITG_03873T0) | -
acetoacetyl-[acyl-carrier protein] reductase | an acetoacetyl-[acp] + NADPH + H+ -> a (3R)-3-hydroxybutanoyl-[acp] + NADP+ | cytosol | - | (PITG_05939T0) or (PITG_00451T0) or (PITG_02902T0 and PITG_02899T0 and PITG_02901T0) or (PITG_19054T0 and PITG_08421T0 and PITG_02607T0) or (PITG_13257T0) | -
crotonyl-[acyl-carrier protein] reductase (NADP) | a (2E)-but-2-enoyl-[acp] + NADPH + H+ -> a butanoyl-[acp] + NADP+ | cytosol | - | PITG_01970T0 | -
3-oxo-hexanoyl-[acyl-carrier protein] synthase | a butanoyl-[acp] + a malonyl-[acp] + H+ -> a 3-oxohexanoyl-[acp] + CO2 + a soluble [acyl-carrier protein] | cytosol | - | (PITG_00300T0) or (PITG_21214T0 and PITG_12495T0) or (PITG_03873T0) | -
3-hydroxyhexanoyl-[acyl-carrier protein] reductase | a 3-oxohexanoyl-[acp] + NADPH + H+ -> a (3R)-3-hydroxyhexanoyl-[acp] + NADP+ | cytosol | - | (PITG_05939T0) or (PITG_00451T0) or (PITG_02902T0 and PITG_02899T0 and PITG_02901T0) or (PITG_19054T0 and PITG_08421T0 and PITG_02607T0) or (PITG_13257T0) | -
trans hex-2-enoyl-[acp] reductase | a (2E)-hex-2-enoyl-[acp] + NADPH + H+ -> a hexanoyl-[acp] + NADP+ | cytosol | - | PITG_01970T0 | -
3-oxo-octanoyl-[acyl-carrier protein] synthase | a hexanoyl-[acp] + a malonyl-[acp] + H+ -> a 3-oxooctanoyl-[acp] + CO2 + a soluble [acyl-carrier protein] | cytosol | - | (PITG_00300T0) or (PITG_21214T0 and PITG_12495T0) or (PITG_03873T0) | -
3-oxo-octanoyl-[acyl-carrier protein] reductase | a 3-oxooctanoyl-[acp] + NADPH + H+ -> a (3R)-3-hydroxyoctanoyl-[acp] + NADP+ | cytosol | - | (PITG_05939T0) or (PITG_00451T0) or (PITG_02902T0 and PITG_02899T0 and PITG_02901T0) or (PITG_19054T0 and PITG_08421T0 and PITG_02607T0) or (PITG_13257T0) | -
trans oct-2-enoyl-[acyl-carrier protein] reductase | a (2E)-oct-2-enoyl-[acp] + NADPH + H+ -> an octanoyl-[acp] + NADP+ | cytosol | - | PITG_01970T0 | -

Genes: PITG_00300T0, PITG_21214T0, PITG_12495T0, PITG_03873T0, PITG_05939T0, PITG_00451T0, PITG_02902T0, PITG_02899T0, PITG_02901T0, PITG_19054T0, PITG_08421T0, PITG_02607T0, PITG_13257T0, PITG_01970T0